PlantCoreMetabolism v1.3.0 (lisa-schoenherr/BHAC_C3_C4_model): genome-scale metabolic model of an organism or community that the file does not name
File c3_model.xml in the GitHub repository lisa-schoenherr/BHAC_C3_C4_model.

The model has 899 reactions, 863 metabolites and 0 genes. Metabolites by compartment: plastid 315, cytoplasm 252, mitochondrion 124, biomass 55, peroxisome 48, vacuole 39, extracellular 14, endoplasmic reticulum 6, mitochondrion innermembrane interacting with cristal space 4, mitochondrion innermembrane interacting with inter membrane space 4, thylakoid 1, mitochondrial intermembrane space 1.

Subsystems (reactions, genes):
- Reactions with no subsystem: 398, 0
- fattyacidbiosynthesis: 60, 0
- biosynthesisofphenolics: 24, 0
- gluconeogenesis: 23, 0
- TCAcyclevariationIV: 23, 0
- tRNAchargingpathway: 20, 0
- glycolysisI: 20, 0
- glycolysisIV(plantcytosol): 18, 0
- Calvin-Benson-Basshamcycle: 18, 0
- TCAcyclevariationIII(eukaryotic): 17, 0
- Exchange and demand reactions: 16, 0
- formaldehydeassimilationIII(dihydroxyacetonecycle): 16, 0
- Rubiscoshunt: 14, 0
- formylTHFbiosynthesisI: 13, 0
- glyoxylatecycle: 12, 0
- formylTHFbiosynthesisII: 12, 0
- folatetransformations: 11, 0
- histidinebiosynthesis: 10, 0
- superpathwayofglyoxylatecycle: 9, 0
- guanosinenucleotidesless thanigreater thandenovoless than/igreater thanbiosynthesis: 9, 0
- sucrosedegradationIII: 9, 0
- photorespiration: 9, 0
- lysinebiosynthesisVI: 8, 0
- aerobicrespiration--electrondonorII: 8, 0
- purinedegradationII(anaerobic): 8, 0
- aspartatedegradationII: 8, 0
- argininebiosynthesisII(acetylcycle): 7, 0
- aerobicrespiration--electrondonorIII: 7, 0
- leucinebiosynthesis: 7, 0
- chorismatebiosynthesis: 7, 0
- adenosinenucleotidesless thanigreater thandenovoless than/igreater thanbiosynthesis: 7, 0
- ascorbateglutathionecycle: 7, 0
- chlorophyllcycle: 7, 0
- tryptophanbiosynthesis: 6, 0
- starchbiosynthesis: 6, 0
- isoleucinebiosynthesisI(fromthreonine): 6, 0
- glyoxylatecycle, TCAcyclevariationIII(eukaryotic), TCAcyclevariationIV: 6, 0
- pentosephosphatepathway(non-oxidativebranch): 6, 0
- valinedegradationI: 6, 0
- citrullinebiosynthesis: 6, 0
- argininedegradationVI(arginase2pathway): 6, 0
- leucinedegradationI: 6, 0
- pentosephosphatepathway(oxidativebranch): 6, 0
- prolinebiosynthesisII(fromarginine): 6, 0
- Phosphatidylglycerolbiosynthesis: 6, 0
- argininebiosynthesisIII: 5, 0
- isoleucinebiosynthesisIV: 5, 0
- 5-aminoimidazoleribonucleotidebiosynthesisII: 5, 0
- ureacycle: 5, 0
- pyrimidineribonucleotidesinterconversion: 5, 0
- tyrosinedegradationI: 5, 0
- inosine-5'-phosphatebiosynthesisII: 5, 0
- nitratereductionII(assimilatory): 5, 0
- C4photosyntheticcarbonassimilationcycle: 5, 0
- isoleucinedegradationI: 5, 0
- oxidativeethanoldegradationI: 5, 0
- GDP-glucosebiosynthesis: 5, 0
- sucrosebiosynthesis: 5, 0
- starchdegradation: 5, 0
- prolinebiosynthesisIII: 5, 0
- prolinebiosynthesisI: 5, 0
- valinebiosynthesis: 5, 0
- ammoniaassimilationcycleII: 5, 0
- oxidativeethanoldegradationIII: 5, 0
- glycolysisI, gluconeogenesis, glycolysisIV(plantcytosol), formaldehydeassimilationIII(dihydroxyacetonecycle), Calvin-Benson-Basshamcycle: 4, 0
- xanthophyllcycle, antheraxanthinandviolaxanthinbiosynthesis: 4, 0
- antheraxanthinandviolaxanthinbiosynthesis: 4, 0
- xanthophyllcycle: 4, 0
- cholinebiosynthesisI: 4, 0
- NAD/NADHphosphorylationanddephosphorylation: 4, 0
- alaninedegradationII(toD-lactate): 4, 0
- glutamatedegradationIV: 4, 0
- colanicacidbuildingblocksbiosynthesis: 4, 0
- GDP-mannosebiosynthesisI: 4, 0
- GDP-mannosebiosynthesisII: 4, 0
- &beta: 4, 0
- -alaninebiosynthesisII: 4, 0
- β-alaninebiosynthesisII: 4, 0
- cysteinebiosynthesisI: 4, 0
- Rubiscoshunt, glycolysisI, gluconeogenesis, glycolysisIV(plantcytosol): 4, 0
- pentosephosphatepathway(non-oxidativebranch), Rubiscoshunt, pentosephosphatepathway(partial), formaldehydeassimilationIII(dihydroxyacetonecycle), Calvin-Benson-Basshamcycle: 4, 0
- pentosephosphatepathway(partial): 4, 0
- inosine-5'-phosphatebiosynthesisII, inosine-5'-phosphatebiosynthesisI: 4, 0
- inosine-5'-phosphatebiosynthesisI: 4, 0
- nitratereductionVI(assimilatory): 4, 0
- homoserinebiosynthesis: 4, 0
- argininedegradationI(arginasepathway): 4, 0
- uridine-5'-phosphatebiosynthesis: 4, 0
- purinedegradationIII(anaerobic): 4, 0
- glycogendegradationI: 4, 0
- glucoseandglucose-1-phosphatedegradation: 4, 0
- argininebiosynthesisIV: 4, 0
- folatepolyglutamylationI: 4, 0
- aspartatedegradationII, gluconeogenesis, superpathwayofglyoxylatecycle, glyoxylatecycle, TCAcyclevariationIII(eukaryotic), TCAcyclevariationIV: 4, 0
- aspartatedegradationII, glutamatedegradationII, TCAcyclevariationIV: 4, 0
- glutamatedegradationII: 4, 0
- argininebiosynthesisIII, ornithinebiosynthesis, argininebiosynthesisII(acetylcycle): 3, 0
- ornithinebiosynthesis: 3, 0
- phosphatidylcholinebiosynthesisII: 3, 0
- alaninedegradationII(toD-lactate), alaninebiosynthesisII: 3, 0
- alaninebiosynthesisII: 3, 0
- isoleucinebiosynthesisI(fromthreonine), isoleucinebiosynthesisIV: 3, 0
- serinebiosynthesis: 3, 0
- tyrosinebiosynthesisII: 3, 0
- fattyacidbiosynthesisinitiationI: 3, 0
- removalofsuperoxideradicals: 3, 0
- salvagepathwaysofpurinenucleosidesII(plant): 3, 0
- methioninebiosynthesisI: 3, 0
- cyanatedegradation: 3, 0
- lysinedegradationII: 3, 0
- argininebiosynthesisI: 3, 0
- phenylalaninebiosynthesisII: 3, 0
- sulfatereductionII(assimilatory): 3, 0
- glutathioneredoxreactionsI: 3, 0
- formaldehydeoxidationV(tetrahydrofolatepathway): 3, 0
- galactosedegradationII: 3, 0
- UDP-D-glucuronatebiosynthesis(fromless thanigreater thanmyoless than/igreater than-inositol): 3, 0
- tetrahydrofolatebiosynthesisI: 3, 0
- formylTHFbiosynthesisI, formylTHFbiosynthesisII, folatetransformations, glycinebiosynthesisI, purinedegradationII(anaerobic), folatepolyglutamylationI, photorespiration: 3, 0
- glycinebiosynthesisI: 3, 0
- photosynthesislightreactions: 3, 0
- nitratereductionII(assimilatory), glutaminebiosynthesis, ammoniaassimilationcycleII, nitratereductionVI(assimilatory): 3, 0
- glutaminebiosynthesis: 3, 0
- tyrosinebiosynthesisI: 3, 0
- methioninebiosynthesisII: 3, 0
- aerobicrespiration--electrondonorIII, aerobicrespiration--electrondonorII, NADHtocytochromeless_thanigreater_thanboless_than/igreater_thanoxidaseelectrontransfer, NADHtocytochromeless_thanigreater_thanbdless_than/igreater_thanoxidaseelectrontransfer, NAD/NADHphosphorylationanddephosphorylation: 2, 0
- NADHtocytochromeless thanigreater thanbdless than/igreater thanoxidaseelectrontransfer: 2, 0
- NADHtocytochromeless thanigreater thanboless than/igreater thanoxidaseelectrontransfer: 2, 0
- Rubiscoshunt, Calvin-Benson-Basshamcycle: 2, 0
- superpathwayofglyoxylatecycle, TCAcyclevariationIII(eukaryotic), TCAcyclevariationIV: 2, 0
- methylerythritolphosphatepathway: 2, 0
- starchbiosynthesis, glycogenbiosynthesisI(fromADP-D-Glucose): 2, 0
- glycogenbiosynthesisI(fromADP-D-Glucose): 2, 0
- less thanigreater thanmyoless than/igreater than-inositolbiosynthesis: 2, 0
- glutamatedegradationIV, 4-aminobutyratedegradationI: 2, 0
- 4-aminobutyratedegradationI: 2, 0
- CDP-diacylglycerolbiosynthesisII: 2, 0
- GDP-mannosemetabolism: 2, 0
- ascorbatebiosynthesisI(L-galactosepathway): 2, 0
- pyrimidineribonucleotidesinterconversion, salvagepathwaysofpyrimidineribonucleotides: 2, 0
- salvagepathwaysofpyrimidineribonucleotides: 2, 0
- lysinebiosynthesisVI, homoserinebiosynthesis: 2, 0
- purinedegradationI(aerobic): 2, 0
- formylTHFbiosynthesisI, formylTHFbiosynthesisII, folatetransformations, methioninebiosynthesisI: 2, 0
- glycolysisI, glycolysisIV(plantcytosol), formaldehydeassimilationIII(dihydroxyacetonecycle), Calvin-Benson-Basshamcycle: 2, 0
- methioninedegradationI(tohomocysteine): 2, 0
- less thanigreater thanSless than/igreater than-adenosyl-L-methioninecycle: 2, 0
- coniferinmetabolism: 2, 0
- glycolysisI, gluconeogenesis, formaldehydeassimilationIII(dihydroxyacetonecycle), Calvin-Benson-Basshamcycle: 2, 0
- purinedegradationIII(anaerobic), purinedegradationII(anaerobic), formateoxidationtoCOless_thansubgreater_than2less_than/subgreater_than: 2, 0
- formateoxidationtoCOless thansubgreater than2less than/subgreater than: 2, 0
- sucrosebiosynthesis, glycogendegradationI, glycogendegradationII, starchbiosynthesis, starchdegradation, GDP-glucosebiosynthesis, sucrosedegradationIII, glucoseandglucose-1-phosphatedegradation: 2, 0
- glycogendegradationII: 2, 0
- Rubiscoshunt, glycolysisI, glycolysisIV(plantcytosol): 2, 0
- isoleucinebiosynthesisI(fromthreonine), isoleucinebiosynthesisIV, isoleucinedegradationI, isoleucinedegradationII: 2, 0
- isoleucinedegradationII: 2, 0
- ureacycle, citrulline-nitricoxidecycle, argininebiosynthesisIII, argininebiosynthesisIV, argininebiosynthesisI, argininebiosynthesisII(acetylcycle): 2, 0
- citrulline-nitricoxidecycle: 2, 0
- tyrosinebiosynthesisIII: 2, 0
- gluconeogenesis, C4photosyntheticcarbonassimilationcycle: 2, 0
- aerobicrespiration--electrondonorIII, aerobicrespiration--electrondonorII, superpathwayofglyoxylatecycle, TCAcyclevariationIII(eukaryotic), TCAcyclevariationIV: 2, 0
- superpathwayofglycolysis,pyruvatedehydrogenase,TCA,andglyoxylatebypass, pyruvatefermentationtoacetateII: 2, 0
- andglyoxylatebypass: 2, 0
- TCA cycle I (prokaryotic): 2, 0
- pyruvatedehydrogenase: 2, 0
- superpathwayofglycolysis: 2, 0
- pyruvatefermentationtoacetateII: 2, 0
- UDP-D-xylosebiosynthesis: 2, 0
- CDP-diacylglycerolbiosynthesisI: 2, 0
- prolinebiosynthesisI, prolinebiosynthesisIII, prolinebiosynthesisII(fromarginine), argininedegradationVI(arginase2pathway): 2, 0
- ascorbateglutathionecycle, glutathioneredoxreactionsI, glutathioneredoxreactionsII: 2, 0
- glutathioneredoxreactionsII: 2, 0
- GDP-mannosebiosynthesisI, glycolysisI, gluconeogenesis, starchbiosynthesis, sucrosedegradationIII, sorbitolbiosynthesisI, GDP-mannosebiosynthesisII: 2, 0
- sorbitolbiosynthesisI: 2, 0
- triacylglycerolbiosynthesis: 2, 0
- glycolysisI, gluconeogenesis, glycolysisIV(plantcytosol), formaldehydeassimilationIII(dihydroxyacetonecycle): 2, 0
- threoninebiosynthesisfromhomoserine: 2, 0
- citrullinedegradation: 2, 0
- glycogendegradationI, trehalosedegradationII(trehalase), glycolysisIII, GDP-glucosebiosynthesis, trehalosedegradationV, glucoseandglucose-1-phosphatedegradation: 2, 0
- trehalosedegradationII(trehalase): 2, 0
- glycolysisIII: 2, 0
- trehalosedegradationV: 2, 0
- leucinedegradationI, leucinebiosynthesis, leucinedegradationIII: 2, 0
- leucinedegradationIII: 2, 0
- valinedegradationI, valinedegradationII, valinebiosynthesis: 2, 0
- valinedegradationII: 2, 0
- glycolysisI, glycolysisIV(plantcytosol): 2, 0
- oxidativeethanoldegradationIII, oxidativeethanoldegradationI: 2, 0
- oxidativeethanoldegradationIII, oxidativeethanoldegradationI, acetateconversiontoacetyl-CoA: 2, 0
- acetateconversiontoacetyl-CoA: 2, 0
- phosphatidylethanolaminebiosynthesisII: 2, 0
- homocysteineandcysteineinterconversion: 2, 0
- prolinebiosynthesisI, citrullinebiosynthesis, prolinebiosynthesisIII, prolinebiosynthesisII(fromarginine), argininedegradationI(arginasepathway), argininedegradationVI(arginase2pathway): 2, 0
- Lysophosphatidylcholinebiosynthesis: 2, 0
- monogalactosyldiacylglycerolbiosynthesis: 2, 0
- cholinebiosynthesisI, phosphatidylcholinebiosynthesisII, phosphatidylcholinebiosynthesisIV: 1, 0
- phosphatidylcholinebiosynthesisIV: 1, 0
- polyhydroxybutyratebiosynthesis, mevalonatepathway: 1, 0
- mevalonatepathway: 1, 0
- polyhydroxybutyratebiosynthesis: 1, 0
- glycinebiosynthesisIII: 1, 0
- fructandegradation: 1, 0
- glycolateandglyoxylatedegradationII, glyoxylatecycle: 1, 0
- glycolateandglyoxylatedegradationII: 1, 0
- ureadegradationII: 1, 0
- tetrapyrrolebiosynthesisI, tRNAchargingpathway: 1, 0
- tetrapyrrolebiosynthesisI: 1, 0
- isoleucinebiosynthesisI(fromthreonine), hypoglycinbiosynthesis: 1, 0
- hypoglycinbiosynthesis: 1, 0
- GDP-mannosebiosynthesisI, colanicacidbuildingblocksbiosynthesis, D-mannosedegradation, ascorbatebiosynthesisI(L-galactosepathway), mannitoldegradationII, GDP-mannosemetabolism, GDP-mannosebiosynthesisII: 1, 0
- mannitoldegradationII: 1, 0
- D-mannosedegradation: 1, 0
- vitaminEbiosynthesis, tyrosinedegradationI: 1, 0
- vitaminEbiosynthesis: 1, 0
- nitratereductionII(assimilatory), nitratereductionVI(assimilatory): 1, 0
- ureacycle, citrullinebiosynthesis, argininedegradationI(arginasepathway), argininedegradationVII(arginase3pathway), argininedegradationVI(arginase2pathway): 1, 0
- argininedegradationVII(arginase3pathway): 1, 0
- prolinedegradationII: 1, 0
- uratebiosynthesis, guanosinenucleotidesless_thanigreater_thandenovoless_than/igreater_thanbiosynthesis, purinedegradationI(aerobic), salvagepathwaysofpurinenucleosidesII(plant): 1, 0
- uratebiosynthesis: 1, 0
- GDP-mannosebiosynthesisI, colanicacidbuildingblocksbiosynthesis, ascorbatebiosynthesisI(L-galactosepathway), GDP-mannosemetabolism, GDP-mannosebiosynthesisII: 1, 0
- methioninedegradationI(tohomocysteine), less_thanigreater_thanSless_than/igreater_than-adenosyl-L-methioninecycle: 1, 0
- pyruvatefermentationtoethanolII, oxidativeethanoldegradationI: 1, 0
- pyruvatefermentationtoethanolII: 1, 0
- methioninedegradationI(tohomocysteine), S-adenosylmethioninebiosynthesis, ethylenebiosynthesisfrommethionine, less_thanigreater_thanSless_than/igreater_than-adenosyl-L-methioninecycle, 2'-deoxymugineicacidphytosiderophorebiosynthesis: 1, 0
- 2'-deoxymugineicacidphytosiderophorebiosynthesis: 1, 0
- S-adenosylmethioninebiosynthesis: 1, 0
- ethylenebiosynthesisfrommethionine: 1, 0
- TCAcyclevariationIII(eukaryotic), TCAcyclevariationIV: 1, 0
- L-cysteinedegradationII: 1, 0
- gluconeogenesis, superpathwayofglyoxylatecycle: 1, 0
- phenylalaninebiosynthesisII, tyrosinebiosynthesisII, tyrosinebiosynthesisIII: 1, 0
- cellulosebiosynthesis: 1, 0
- sulfatereductionI(assimilatory), sulfatereductionIII(dissimilatory), sulfiteoxidationIII, sulfatereductionII(assimilatory), sulfateactivationforsulfonation: 1, 0
- sulfatereductionI(assimilatory): 1, 0
- sulfatereductionIII(dissimilatory): 1, 0
- sulfateactivationforsulfonation: 1, 0
- sulfiteoxidationIII: 1, 0
- asparaginedegradationI: 1, 0
- Cholinebiosynthesis: 1, 0
- glycolateandglyoxylatedegradationI, photorespiration: 1, 0
- glycolateandglyoxylatedegradationI: 1, 0
- formylTHFbiosynthesisI, folatetransformations: 1, 0
- citrullinebiosynthesis, prolinebiosynthesisIII, prolinebiosynthesisII(fromarginine), argininebiosynthesisIV, argininedegradationI(arginasepathway), argininedegradationVI(arginase2pathway): 1, 0
- CDP-diacylglycerolbiosynthesisI, CDP-diacylglycerolbiosynthesisII: 1, 0
- PCbiosynthesis: 1, 0
- formylTHFbiosynthesisI, formylTHFbiosynthesisII, folatetransformations, purinedegradationIII(anaerobic), purinedegradationII(anaerobic), folatepolyglutamylationI, formaldehydeoxidationV(tetrahydrofolatepathway): 1, 0
- sucrosebiosynthesis, colanicacidbuildingblocksbiosynthesis, galactosedegradationII, UDP-galactosebiosynthesis(salvagepathwayfromgalactoseusingUDP-glucose), glycogenbiosynthesisII(fromUDP-D-Glucose), sucrosedegradationIII: 1, 0
- glycogenbiosynthesisII(fromUDP-D-Glucose): 1, 0
- UDP-galactosebiosynthesis(salvagepathwayfromgalactoseusingUDP-glucose): 1, 0
- PEbiosynthesis: 1, 0
- leucinedegradationI, mevalonatedegradation: 1, 0
- mevalonatedegradation: 1, 0
- formylTHFbiosynthesisI, tetrahydrofolatebiosynthesisII, formylTHFbiosynthesisII, tetrahydrofolatebiosynthesisI: 1, 0
- tetrahydrofolatebiosynthesisII: 1, 0
- CDP-diacylglycerolbiosynthesisI, triacylglycerolbiosynthesis: 1, 0
- glycinebiosynthesisIV: 1, 0
- cholinebiosynthesisI, phosphatidylcholinebiosynthesisII: 1, 0
- pentosephosphatepathway(non-oxidativebranch), Rubiscoshunt, formaldehydeassimilationIII(dihydroxyacetonecycle): 1, 0
- 5-aminoimidazoleribonucleotidebiosynthesisII, tetrahydrofolatebiosynthesisI: 1, 0
- sucrosedegradationIII, sucrosedegradationI: 1, 0
- sucrosedegradationI: 1, 0
- UDP-D-xylosebiosynthesis, colanicacidbuildingblocksbiosynthesis, galactosedegradationII: 1, 0
- glutamatedegradationIV, glutamatedependentacidresistance: 1, 0
- glutamatedependentacidresistance: 1, 0
- formylTHFbiosynthesisI, formylTHFbiosynthesisII, folatetransformations, photorespiration: 1, 0
- asparaginebiosynthesisII: 1, 0
- glutamatebiosynthesisV, ammoniaassimilationcycleII: 1, 0
- glutamatebiosynthesisV: 1, 0
- prolinebiosynthesis: 1, 0
- thioredoxinpathway: 1, 0
- xylanbiosynthesis: 1, 0
- PRPPbiosynthesisI: 1, 0
- formylTHFbiosynthesisI, formylTHFbiosynthesisII, folatetransformations: 1, 0
- cholinebiosynthesisIII, phosphatidylcholinebiosynthesisI, phosphatidylcholinebiosynthesisII: 1, 0
- phosphatidylcholinebiosynthesisI: 1, 0
- cholinebiosynthesisIII: 1, 0
- phenylalaninebiosynthesisI, phenylalaninebiosynthesisII, tyrosinebiosynthesisI, tyrosinebiosynthesisII, tyrosinebiosynthesisIII: 1, 0
- phenylalaninebiosynthesisI: 1, 0
- glutamatebiosynthesisIV, ammoniaassimilationcycleII: 1, 0
- glutamatebiosynthesisIV: 1, 0
- formylTHFbiosynthesisI, formylTHFbiosynthesisII, folatetransformations, purinedegradationIII(anaerobic), purinedegradationII(anaerobic), tetrahydrofolatebiosynthesisI, formaldehydeoxidationV(tetrahydrofolatepathway): 1, 0
- tyrosinedegradationIII, tyrosinebiosynthesisI: 1, 0
- tyrosinedegradationIII: 1, 0
- threoninebiosynthesisfromhomoserine, methioninebiosynthesisII: 1, 0
- chlorophyllcycle, chlorophyllless_thanigreater_thanaless_than/igreater_thanbiosynthesisI: 1, 0
- chlorophyllless thanigreater thanaless than/igreater thanbiosynthesisI: 1, 0
- gluconeogenesis, C4photosyntheticcarbonassimilationcycle, TCAcyclevariationIV: 1, 0
- citrullinedegradation, ureacycle, citrullinebiosynthesis, prolinebiosynthesisII(fromarginine), argininebiosynthesisIV, argininebiosynthesisI, argininebiosynthesisII(acetylcycle): 1, 0
- sulfiteoxidationIV: 1, 0
- pentosephosphatepathway(non-oxidativebranch), Rubiscoshunt, formaldehydeassimilationIII(dihydroxyacetonecycle), Calvin-Benson-Basshamcycle: 1, 0
- Fe(III)-reductionandFe(II)transport: 1, 0
- formylTHFbiosynthesisI, formylTHFbiosynthesisII: 1, 0
- acetyl-CoAbiosynthesis(fromcitrate): 1, 0
- purinedegradationI(aerobic), salvagepathwaysofpurinenucleosidesII(plant): 1, 0
- prolinebiosynthesisI, citrullinebiosynthesis: 1, 0
- 4-hydroxyphenylpyruvatebiosynthesis, tyrosinedegradationI: 1, 0
- 4-hydroxyphenylpyruvatebiosynthesis: 1, 0
- less_thanigreater_thanmyoless_than/igreater_than-inositolbiosynthesis, lipid-independentphytatebiosynthesis: 1, 0
- lipid-independentphytatebiosynthesis: 1, 0
- galactosedegradationII, sucrosedegradationIII: 1, 0
- phosphatidylethanolaminebiosynthesisII, cholinebiosynthesisI: 1, 0
- methioninebiosynthesisI, methioninebiosynthesisII, homocysteineandcysteineinterconversion: 1, 0
- formylTHFbiosynthesisI, formylTHFbiosynthesisII, folatetransformations, purinedegradationII(anaerobic), formaldehydeoxidationV(tetrahydrofolatepathway): 1, 0
- Triacylglycerolbiosynthesis: 1, 0
- digalactosyldiacylglycerolbiosynthesis: 1, 0
- Lysophosphatidylglycerolbiosynthesis: 1, 0
- Phosphatidylinositolbiosynthesis: 1, 0

Biomass reaction Biomass_tx: 0.226147 pGLU + 0.385554 pASP + 0.207132 pTYR + 0.167373 pHIS + 0.145426 pILE + 0.142032 pMET + 0.33684 pSER + 0.236522 pTHR + 0.58 Mg + 0.00534007 pLEU + 0.158572 pVAL + 0.230941 pGLY + 0.88 Ca + 0.198098 pPHE + 0.232604 pALA + 0.144716 pASN + 0.177173 pARG + 0.341537 pLYS + 0.132549 pGLN + 1.8 K =>

Biomass reaction AraCoreBiomass: 0.348854 sGLN + 0.00569181 sFUM + 0.0936481 sASP + 0.108684 pMET + 0.244231 pASP + 1.8 K + 0.263721 sCIT + 0.0787758 pHIS + 0.737378 Starch + 0.164931 pILE + 0.206566 pTHR + 0.364526 pSER + 0.359404 pLEU + 0.312042 pVAL + 0.58 Mg + 0.455158 sALA + 0.88 Ca + 0.206566 pGLY + 0.140571 sSUCROSE + 5.24035 Cellulose + 0.237379 pPHE + 0.29439 pGLU + 0.771152 FattyAcid + 1.13494 Xylan + 0.352527 Glycerol + 0.45611 pALA + 0.248709 pARG + 0.256442 pLYS + 0.244231 pASN + 0.29439 pGLN + 0.429659 sMAL + 0.165404 pTYR + 0.0963597 sGABA + 0.066457 sSUC + 0.317162 sGLU =>